Beta-alanine metabolism in Sutterella wadsworthensis HGA0223
Subsystem of AGORA2 Sutterella wadsworthensis HGA0223, a genome-scale metabolic model of Sutterella wadsworthensis HGA0223, version 2.01. It holds 5 reactions and 12 genes.

1. Aminobutyraldehyde Dehydrogenase, EC 1.2.1.-, 1.2.1.19, 1.2.1.3
   4-Aminobutanal + H2O + NAD+ -> 4-Aminobutanoate + 2 H+ + NADH  (cytosol)
   Genes: (HMPREF1476_RS08315 or HMPREF1476_RS07860) or (WP_016474491.1 or HMPREF1476_RS06125)
   Rhea 19108; KEGG R02549; MetaNetX MNXR95191

2. 4-Aminobutyraldehyde:nad[c]+ oxidoreductase, EC 1.2.1.3
   4-Aminobutanal + H2O + NADP+ <-> 4-Aminobutanoate + 2 H+ + NADPH  (cytosol)
   Genes: HMPREF1476_RS08315 or HMPREF1476_RS07860
   MetaNetX MNXR14923

3. beta-Alanyl-CoA cmmonia-lyase
   beta-Alanyl-CoA <-> H+ + Ammonium + acryloyl-CoA(4-)  (cytosol)
   Genes: WP_016475001.1 or WP_005432406.1 or HMPREF1476_RS01005 or WP_016474179.1 or HMPREF1476_RS09185 or HMPREF1476_RS04070 or HMPREF1476_RS04190

4. Beta-Aminopropion Aldehyde:NAD+ Oxidoreductase
   beta-Aminopropion aldehyde + H2O + NAD+ -> beta-alanine + 2 H+ + NADH  (cytosol)
   Genes: HMPREF1476_RS07860 or HMPREF1476_RS08315
   MetaNetX MNXR95891

5. N-(D-1-carboxyethyl)-beta-alanine:NAD+ oxidoreductase(beta-alanine-forming)
   beta-Alanopine + H2O + NAD+ <-> beta-alanine + H+ + NADH + Pyruvate  (cytosol)
   Genes: HMPREF1476_RS08690